One subsystem of GCA_001077535.2 (dienerlab/2026_strain_course), a genome-scale metabolic model of an organism or community that the file does not name: 5 reactions and 2 genes.

1. Glycerone phosphate phosphohydrolase (alkaline optimum), EC 3.1.3.2, 3.1.3.1
   H2O + Glycerone-phosphate => Phosphate + Glycerone  (cytosol)
   Genes: CP011968_1_2830
   KEGG R01010; MetaNetX MNXR95764

2. thiamin monophosphate phosphohydrolase, EC 3.1.3.2, 3.1.3.1
   H2O + Thiamine phosphate => Phosphate + Thiamin  (cytosol)
   Genes: CP011968_1_2534 or CP011968_1_2830
   KEGG R02135; MetaNetX MNXR104823

3. 4-Nitrophenyl phosphate phosphohydrolase, EC 3.1.3.2, 3.1.3.1
   H2O + 4-Nitrophenyl phosphate => Phosphate + PNP  (cytosol)
   Genes: CP011968_1_2830
   KEGG R03024; MetaNetX MNXR107896

4. 2-Amino-4-hydroxy-6-(erythro-1,2,3-trihydroxypropyl) dihydropteridine triphosphate phosphohydrolase (alkaline optimum), EC 3.1.3.2, 3.1.3.1
   3 H2O + 7,8-Dihydroneopterin 3'-triphosphate => 3 Phosphate + 2 H+ + Dihydroneopterin  (cytosol)
   Genes: CP011968_1_2830
   MetaNetX MNXR95665

5. alkaline phosphatase, EC 3.1.3.2, 3.1.3.1
   H2O + ethylphosphate => Phosphate + Ethanol  (cytosol)
   Genes: CP011968_1_2830

Subsystem: diethylphosphate degradation